Path2Models BMID000000142287: Carbon fixation in photosynthetic organisms
Organism: Xanthomonas citri subsp. citri Aw12879
19 reactions and 14 genes.
The model assigns no subsystems; reactions are grouped by the KEGG pathway of their KEGG reaction, so a group may be only a fragment of its pathway. Arrows are two-way because the pipeline did not curate directions.

1. D-fructose-1,6-bisphosphate D-glyceraldehyde-3-phosphate-lyase (glycerone-phosphate-forming), EC 4.1.2.13
   D-fructofuranose 1,6-bisphosphate(4-) ⇌ D-glyceraldehyde 3-phosphate + glycerone phosphate  (intracellular)
   Genes: XCAW_04037

2. D-glyceraldehyde-3-phosphate:NAD+ oxidoreductase (phosphorylating), EC 1.2.1.12, 1.2.1.13, 1.2.1.59
   H(+) + NADH(2-) + 3-phosphonato-D-glyceroyl phosphate(4-) ⇌ D-glyceraldehyde 3-phosphate + NAD(+) + phosphate  (intracellular)
   Genes: XCAW_04044

3. D-glyceraldehyde-3-phosphate aldose-ketose-isomerase, EC 5.3.1.1
   glycerone phosphate ⇌ D-glyceraldehyde 3-phosphate  (intracellular)
   Genes: XCAW_01470

4. Sedoheptulose-7-phosphate:D-glyceraldehyde-3-phosphate glycolaldehyde transferase, EC 2.2.1.1
   sedoheptulose 7-phosphate(2-) + D-glyceraldehyde 3-phosphate ⇌ D-xylulose 5-phosphate(2-) + D-ribose 5-phosphate  (intracellular)
   Genes: XCAW_04064

5. D-ribose-5-phosphate aldose-ketose-isomerase, EC 5.3.1.20, 5.3.1.6
   D-ribulose 5-phosphate(2-) ⇌ D-ribose 5-phosphate  (intracellular)
   Genes: XCAW_00564 or XCAW_04104

6. D-Ribulose-5-phosphate 3-epimerase, EC 5.1.3.1
   D-xylulose 5-phosphate(2-) ⇌ D-ribulose 5-phosphate(2-)  (intracellular)
   Genes: XCAW_00884

7. D-Fructose 6-phosphate:D-glyceraldehyde-3-phosphate glycolaldehyde transferase, EC 2.2.1.1
   D-xylulose 5-phosphate(2-) + D-erythrose 4-phosphate(2-) ⇌ D-glyceraldehyde 3-phosphate + beta-D-fructofuranose 6-phosphate(2-)  (intracellular)
   Genes: XCAW_04064

8. D-glyceraldehyde-3-phosphate:NADP+ oxidoreductase (phosphorylating), EC 1.2.1.13, 1.2.1.59
   H(+) + 3-phosphonato-D-glyceroyl phosphate(4-) + NADPH ⇌ NADP(+) + D-glyceraldehyde 3-phosphate + phosphate  (intracellular)
   Genes: XCAW_04044

9. (S)-Malate:NADP+ oxidoreductase(oxaloacetate-decarboxylating), EC 1.1.1.38, 1.1.1.39, 1.1.1.40, 4.1.1.3
   CO(2) + pyruvate + NADPH ⇌ NADP(+) + (S)-malate  (intracellular)
   Genes: XCAW_04165

10. (S)-malate:NAD+ oxidoreductase, EC 1.1.1.299, 1.1.1.37, 1.1.1.38
   H(+) + NADH(2-) + oxaloacetate ⇌ NAD(+) + (S)-malate  (intracellular)
   Genes: XCAW_03576

11. (S)-malate:NAD+ oxidoreductase (decarboxylating), EC 1.1.1.38, 1.1.1.39, 1.1.1.40, 4.1.1.3
   NAD(+) + (S)-malate ⇌ NADH(2-) + CO(2) + pyruvate  (intracellular)
   Genes: XCAW_04165

12. phosphate:oxaloacetate carboxy-lyase (adding phosphate;phosphoenolpyruvate-forming), EC 4.1.1.31
   H(+) + oxaloacetate + phosphate ⇌ CO(2) + H2O + phosphoenolpyruvate  (intracellular)
   Genes: XCAW_03774

13. ATP:oxaloacetate carboxy-lyase (transphosphorylating;phosphoenolpyruvate-forming), EC 4.1.1.49
   CO(2) + ADP + phosphoenolpyruvate ⇌ ATP + oxaloacetate  (intracellular)
   Genes: XCAW_03774

14. (S)-malate:NADP+ oxidoreductase, EC 1.1.1.299, 1.1.1.82
   H(+) + oxaloacetate + NADPH ⇌ NADP(+) + (S)-malate  (intracellular)
   Genes: XCAW_03576

15. L-Aspartate:2-oxoglutarate aminotransferase, EC 2.6.1.1
   oxaloacetate + L-glutamate ⇌ 2-oxoglutarate + L-aspartate(1-)  (intracellular)
   Genes: XCAW_04191

16. L-Alanine:2-oxoglutarate aminotransferase, EC 2.6.1.2
   pyruvate + L-glutamate ⇌ 2-oxoglutarate + L-alanine zwitterion  (intracellular)
   Genes: XCAW_04191

17. D-Fructose-1,6-bisphosphate 1-phosphohydrolase, EC 3.1.3.11
   H2O + D-fructofuranose 1,6-bisphosphate(4-) ⇌ beta-D-fructofuranose 6-phosphate(2-) + phosphate  (intracellular)
   Genes: XCAW_00513 or XCAW_04132

18. Sedoheptulose 1,7-bisphosphate D-glyceraldehyde-3-phosphate-lyase, EC 4.1.2.-, 4.1.2.13
   D-erythrose 4-phosphate(2-) + glycerone phosphate ⇌ sedoheptulose 1,7-bisphosphate(4-)  (intracellular)
   Genes: XCAW_04037

19. ATP:3-phospho-D-glycerate 1-phosphotransferase, EC 2.7.2.3
   3-phosphonato-D-glyceroyl phosphate(4-) + ADP ⇌ 3-phospho-D-glycerate + ATP  (intracellular)
   Genes: XCAW_04040

Genes: XCAW_04037, XCAW_04044, XCAW_01470, XCAW_00513, XCAW_04132, XCAW_04040, XCAW_03576, XCAW_04064, XCAW_00564, XCAW_04104, XCAW_00884, XCAW_04191, XCAW_03774, XCAW_04165